ALANINE AND ASPARTATE METABOLISM in an organism or community that the file does not name
Subsystem of reduced_model_S15 (LewisLabUCSD/iCHO3K), a genome-scale metabolic model of an organism or community that the file does not name. It holds 9 reactions and 9 genes.

1. L-asparaginase (mitochondrial), EC 3.5.1.1, 3.5.1.38, 3.5.5.4
   l-asparagine + h2o => l-aspartate(1-) + ammonium  (mitochondrion)
   Genes: Asrgl1

2. aspartate transaminase, EC 2.6.1.1
   l-aspartate(1-) + 2-oxoglutarate <=> l-glutamate(1-) + oxaloacetate  (mitochondrion)
   Genes: Got2

3. D-aspartate oxidase, peroxisomal, EC 1.4.3.1, 1.4.3.15
   d-aspartate(1-) + h2o + o2 => hydrogen peroxide + ammonium + oxaloacetate  (peroxisome)
   Genes: Ddo

4. 2-Oxoglutaramate amidohydrolase, EC 3.5.1.111, 3.5.1.3
   h2o + 2-oxoglutaramate => ammonium + 2-oxoglutarate  (cytosol)
   Genes: Nit2

5. aspartate transaminase, EC 2.6.1.1
   l-aspartate(1-) + 2-oxoglutarate <=> l-glutamate(1-) + oxaloacetate  (cytosol)
   Genes: Got1 or Got1l1

6. GAUGE-R00270
   ammonium [cytosol] + 2-oxoglutarate [cytosol] <=> h2o [endoplasmic reticulum] + 4-oxoglutaramate [cytosol]
   Genes: Tat or Nit2

7. alanine racemase, EC 5.1.1.1
   l-alanine <=> d-alanine  (cytosol)
   Genes: Plpbp

8. L-asparaginase, EC 3.5.1.1, 3.5.1.38, 3.5.5.4
   l-asparagine + h2o => l-aspartate(1-) + ammonium  (cytosol)
   Genes: Asrgl1

9. asparagine synthase (glutamine-hydrolysing), EC 6.3.5.4
   l-aspartate(1-) + atp c10h12n5o13p3 + h2o + l-glutamine => amp c10h12n5o7p + H+ + diphosphate + l-asparagine + l-glutamate(1-)  (cytosol)
   Genes: Asns

Genes: Asrgl1, Asns, Got1, Got1l1, Got2, Ddo, Tat, Nit2, Plpbp